# Cardiolipin Biosynthesis CL(16:0/14:0/18:0/14:0) (SMP0205702)

Organism: Homo sapiens
Category: Metabolite Pathway / Metabolic

## Summary
Cardiolipin (CL) is an important component of the inner mitochondrial membrane where it constitutes about 20% of the total lipid composition. It is essential for the optimal function of numerous enzymes that are involved in mitochondrial energy metabolism (Wikipedia). Cardiolipin biosynthesis occurs mainly in the mitochondria, but there also exists an alternative synthesis route for CDP-diacylglycerol that takes place in the endoplasmic reticulum. This second route may supplement this pathway. All membrane-localized enzymes are coloured dark green in the image. First, dihydroxyacetone phosphate (or glycerone phosphate) from glycolysis is used by the cytosolic enzyme glycerol-3-phosphate dehydrogenase [NAD(+)] to synthesize sn-glycerol 3-phosphate. Second, the mitochondrial outer membrane enzyme glycerol-3-phosphate acyltransferase esterifies an acyl-group to the sn-1 position of sn-glycerol 3-phosphate to form 1-acyl-sn-glycerol 3-phosphate (lysophosphatidic acid or LPA). Third, the enzyme 1-acyl-sn-glycerol-3-phosphate acyltransferase converts LPA into phosphatidic acid (PA or 1,2-diacyl-sn-glycerol 3-phosphate) by esterifying an acyl-group to the sn-2 position of the glycerol backbone. PA is then transferred to the inner mitochondrial membrane to continue cardiolipin synthesis. Fourth, magnesium-dependent phosphatidate cytidylyltransferase catalyzes the conversion of PA into CDP-diacylglycerol. Fifth, CDP-diacylglycerol--glycerol-3-phosphate 3-phosphatidyltransferase synthesizes phosphatidylglycerophosphate (PGP). Sixth, phosphatidylglycerophosphatase and protein-tyrosine phosphatase dephosphorylates PGP to form phosphatidylglycerol (PG). Last, cardiolipin synthase catalyzes the synthesis of cardiolipin by transferring a phosphatidyl group from a second CDP-diacylglycerol to PG. It requires a divalent metal cation cofactor.

## Proteins
Glycerol-3-phosphate dehydrogenase [NAD(+)], cytoplasmic (GPD1, P21695); 1-Acyl-sn-glycerol-3-phosphate acyltransferase epsilon (AGPAT5, Q9NUQ2); Phosphatidate cytidylyltransferase 2 (CDS2, O95674); CDP-diacylglycerol--glycerol-3-phosphate 3-phosphatidyltransferase, mitochondrial (PGS1, Q32NB8); Phosphatidylglycerophosphatase and protein-tyrosine phosphatase 1 (PTPMT1, Q8WUK0); Cardiolipin synthase (CRLS1, Q9UJA2); Glycerol-3-phosphate acyltransferase

## Genes in the diagram
GPAM

## Metabolites
CDP-DG(16:0/14:0); CDP-DG(18:0/14:0); Coenzyme A; Cytidine monophosphate; Cytidine triphosphate; Dihydroxyacetone phosphate; Glycerol 3-phosphate; Hydrogen Ion; LysoPA(16:0/0:0); NAD; NADH; PA(16:0/14:0); PG(16:0/16:0); PGP(16:0/14:0); Phosphate; Pyrophosphate; Tetradecanoyl-CoA ; Water

## Reactions among these elements
1. Dihydroxyacetone phosphate + NADH => Glycerol 3-phosphate + NAD; catalyst: Glycerol-3-phosphate dehydrogenase [NAD(+)], cytoplasmic (GPD1)

## References
PMID 16678169, PMID 21173190, PMID 22409430, PMID 18238778, PMID 16460752, PMID 24549054, PMID 7772607, PMID 14702039, PMID 17974005